Sulfur Metabolism (Methanesulfonate) (SMP0441284)

Organism: Leptotrichia buccalis C-1013-b
Category: Metabolite Pathway / Metabolic
Propagated by homology from SMP0000944

Description
The sulfur metabolism pathway starts in three possible ways. The first is the uptake of sulfate through an active transport reaction via a sulfate transport system containing an ATP-binding protein which hydrolyses ATP. Sulfate is converted by the sulfate adenylyltransferase enzymatic complex to adenosine phosphosulfate through the addition of adenine from a molecule of ATP, along with one phosphate group. Adenosine phosphosulfate is further converted to phoaphoadenosine phosphosulfate through an ATP hydrolysis and dehydrogenation reaction by the adenylyl-sulfate kinase. Phoaphoadenosine phosphosulfate is finally dehydrogenated and converted to sulfite by phosphoadenosine phosphosulfate reductase. This reaction requires magnesium, and adenosine 3',5'-diphosphate is the bi-product. A thioredoxin is also oxidized. Sulfite can also be produced from the dehydrogenation of cyanide along with the conversion of thiosulfate to thiocyanate by the thiosulfate sulfurtransferase enzymatic complex. Sulfite next undergoes a series of reactions that lead to the production of pyruvic acid, which is a precursor for pathways such as gluconeogenesis. The first reaction in this series is the conversion of sulfite to hydrogen sulfide through hygrogenation and the deoxygenation of sulfite to form a water molecule. The reaction is catalyzed by the sulfite reductase [NADPH] flavoprotein alpha and beta components. Siroheme, 4Fe-4S, flavin mononucleotide, and FAD function as cofactors or prosthetic groups. Hydrogen sulfide next undergoes dehydrogenation in a reversible reaction to form L-Cysteine and acetic acid, via the cysteine synthase complex and the coenzyme pyridoxal 5'-phosphate. L-Cysteine is dehydrogenated and converted to 2-aminoacrylic acid (a bronsted acid) and hydrogen sulfide(which may be reused) by a larger enzymatic complex composed of cysteine synthase A/B, protein malY, cystathionine-β-lyase, and tryptophanase, along with the coenzyme pyridoxal 5'-phosphate. 2-aminoacrylic acid isomerizes to 2-iminopropanoate, which along with a water molecule and a hydrogen ion is lastly converted to pyruvic acid and ammonium in a spontaneous fashion. The second possible initial starting point for sulfur metabolism is the import of taurine(an alternate sulfur source) into the cytoplasm via the taurine ABC transporter complex. Taurine, oxoglutaric acid, and oxygen are converted to sulfite by the alpha-ketoglutarate-dependent taurine dioxygenase. Carbon dioxide, succinic acid, and aminoacetaldehyde are bi-products of this reaction. Sulfite next enters pyruvic acid synthesis as already described. The third variant of sulfur metabolism starts with the import of an alkyl sulfate, in this case 1-butanesulfonate, into the cytoplasm via an aliphatic sulfonate ABC transporter complex which hydrolyses ATP. 1-butanesulfonate is dehydrogenated and along with oxygen is converted to sulfite and betaine aldehyde by the FMNH2-dependent alkanesulfonate monooxygenase enzyme. Water and flavin mononucleotide(which is used in a subsequent reaction as a prosthetic group) are also produced. Sulfite is next converted to pyruvic acid by the process already described.